One subsystem of SRR9274702.asm1 (Gibbons-Lab/2021_microbiome_course_data), a genome-scale metabolic model of an organism or community that the file does not name: 5 reactions and 4 genes.
The model file names no subsystems; reactions are grouped by the subsystem or pathway that their identifiers have in BiGG, VMH, KEGG or MetaCyc, so a group may be only a fragment of its pathway.

1. Murein D,D-carboxypeptidase (murein5p3p) (periplasm), EC 3.4.16.4
   H2O + Two linked disacharide pentapeptide and tripeptide murein units (uncrosslinked, middle of chain) => D-Alanine + Two linked disacharide tetrapeptide and tripeptide murein units (uncrosslinked, middle of chain)  (periplasm)

2. Murein polymerizing transglycosylase
   2 Undecaprenyl-diphospho-N-acetylmuramoyl-(N-acetylglucosamine)-L-ala-D-glu-meso-2,6-diaminopimeloyl-D-ala-D-ala [cytosol] => 2 H+ [cytosol] + Two linked disacharide pentapeptide murein units (uncrosslinked, middle of chain) [periplasm] + 2 Undecaprenyl diphosphate [cytosol]
   Genes: k141_21_14 or k141_21_19 or k141_40_23 or (k141_21_14 and k141_40_23)

3. Murein crosslinking transpeptidase 1A:(A2pm->D-ala) (periplasm)
   Two linked disacharide pentapeptide murein units (uncrosslinked, middle of chain) => D-Alanine + Two disacharide linked murein units, pentapeptide crosslinked tetrapeptide (A2pm->D-ala) (middle of chain)  (periplasm)
   Genes: k141_21_19 or k141_40_23 or k141_8_17 or (k141_21_19 and k141_8_17) or (k141_21_19 and k141_40_23 and k141_8_17)

4. Murein L,D-carboxypeptidase (murein5px4p) (periplasm), EC 3.4.17.13
   H2O + Two disacharide linked murein units, pentapeptide crosslinked tetrapeptide (A2pm->D-ala) (middle of chain) => D-Alanyl-D-alanine + Two disacharide linked murein units, tripeptide crosslinked tetrapeptide (A2pm->D-ala) (middle of chain)  (periplasm)

5. Murein crosslinking transpeptidase 1B:(A2pm->A2pm) (periplasm)
   Two linked disacharide pentapeptide murein units (uncrosslinked, middle of chain) => D-Alanyl-D-alanine + Two disacharide linked murein units, pentapeptide corsslinked tripeptide (A2pm->A2pm) (middle of chain)  (periplasm)
   Genes: k141_40_23

Subsystem: Murein Biosynthesis